Pathway: Metabolic pathways - Cupriavidus sp. USMAA2-4 (part 5 of 10)
KEGG pathway cuu01100
Organism: Cupriavidus sp. USMAA2-4 (Prokaryotes > Bacteria > Betaproteobacteria > Cupriavidus)
Derived from the reference map by orthology, which does not show that the pathway is active here.

## Pimeloyl-ACP biosynthesis, BioC-BioH pathway, malonyl-ACP => pimeloyl-ACP (module M00572, partly present)
1) Malonyl-[acyl-carrier protein] <=> Malonyl-[acp] methyl ester. S-Adenosyl-L-methionine + Malonyl-[acyl-carrier protein] <=> S-Adenosyl-L-homocysteine + Malonyl-[acp] methyl ester (R09543, EC 2.1.1.197). Catalysed by malonyl-CoA O-methyltransferase: BKK79_08815.
2) Malonyl-[acp] methyl ester <=> 3-Ketoglutaryl-[acp] methyl ester. Malonyl-[acp] methyl ester + Malonyl-[acyl-carrier protein] <=> 3-Ketoglutaryl-[acp] methyl ester + CO2 + Acyl-carrier protein (R10115, EC 2.3.1.179, 2.3.1.41). Catalysed by 3-oxoacyl-[acyl-carrier-protein] synthase I: BKK79_33645, BKK79_35310; 3-oxoacyl-[acyl-carrier-protein] synthase II: BKK79_17360, BKK79_29150, BKK79_35295.
3) 3-Ketoglutaryl-[acp] methyl ester <=> 3-Hydroxyglutaryl-[acp] methyl ester. 3-Ketoglutaryl-[acp] methyl ester + NADPH + H+ <=> 3-Hydroxyglutaryl-[acp] methyl ester + NADP+ (R10116, EC 1.1.1.100). Catalysed by 3-oxoacyl-[acyl-carrier protein] reductase: BKK79_05450, fabG, BKK79_13840, BKK79_21210, BKK79_22420, BKK79_23990, BKK79_26680, BKK79_28205, BKK79_29345, BKK79_29975, BKK79_35300.
4) 3-Hydroxyglutaryl-[acp] methyl ester <=> Enoylglutaryl-[acp] methyl ester. 3-Hydroxyglutaryl-[acp] methyl ester <=> Enoylglutaryl-[acp] methyl ester + H2O (R10117, EC 4.2.1.59). Catalysed by 3-hydroxyacyl-[acyl-carrier-protein] dehydratase: BKK79_03035, BKK79_33255.
5) Enoylglutaryl-[acp] methyl ester <=> Glutaryl-[acp] methyl ester. Enoylglutaryl-[acp] methyl ester + NADPH + H+ <=> Glutaryl-[acp] methyl ester + NADP+ (R10118, EC 1.3.1.10). Catalysed by enoyl-[acyl-carrier protein] reductase I: BKK79_07135, BKK79_17980.
6) Glutaryl-[acp] methyl ester <=> 3-Ketopimeloyl-[acp] methyl ester. Glutaryl-[acp] methyl ester + Malonyl-[acyl-carrier protein] <=> 3-Ketopimeloyl-[acp] methyl ester + CO2 + Acyl-carrier protein (R10119, EC 2.3.1.179, 2.3.1.41). Catalysed by 3-oxoacyl-[acyl-carrier-protein] synthase I: BKK79_33645, BKK79_35310; 3-oxoacyl-[acyl-carrier-protein] synthase II: BKK79_17360, BKK79_29150, BKK79_35295.
7) 3-Ketopimeloyl-[acp] methyl ester <=> 3-Hydroxypimeloyl-[acp] methyl ester. 3-Ketopimeloyl-[acp] methyl ester + NADPH + H+ <=> 3-Hydroxypimeloyl-[acp] methyl ester + NADP+ (R10120, EC 1.1.1.100). Catalysed by 3-oxoacyl-[acyl-carrier protein] reductase: BKK79_05450, fabG, BKK79_13840, BKK79_21210, BKK79_22420, BKK79_23990, BKK79_26680, BKK79_28205, BKK79_29345, BKK79_29975, BKK79_35300.
8) 3-Hydroxypimeloyl-[acp] methyl ester <=> Enoylpimeloyl-[acp] methyl ester. 3-Hydroxypimeloyl-[acp] methyl ester <=> Enoylpimeloyl-[acp] methyl ester + H2O (R10121, EC 4.2.1.59). Catalysed by 3-hydroxyacyl-[acyl-carrier-protein] dehydratase: BKK79_03035, BKK79_33255.
9) Enoylpimeloyl-[acp] methyl ester <=> Pimeloyl-[acyl-carrier protein] methyl ester. Enoylpimeloyl-[acp] methyl ester + NADPH + H+ <=> Pimeloyl-[acyl-carrier protein] methyl ester + NADP+ (R10122, EC 1.3.1.10). Catalysed by enoyl-[acyl-carrier protein] reductase I: BKK79_07135, BKK79_17980.
10) Pimeloyl-[acyl-carrier protein] methyl ester <=> Pimeloyl-[acyl-carrier protein]. Reaction R09725. No gene is listed for this step.

## Ubiquinone biosynthesis, prokaryotes, chorismate (+ polyprenyl-PP) => ubiquinol (module M00117, partly present)
1) Chorismate <=> 4-Hydroxybenzoate. 4-Hydroxybenzoate + Pyruvate <=> Chorismate (R01302, EC 4.1.3.40). Catalysed by chorismate lyase: BKK79_13835.
2) 4-Hydroxybenzoate + all-trans-Polyprenyl diphosphate <=> 4-Hydroxy-3-polyprenylbenzoate. all-trans-Polyprenyl diphosphate + 4-Hydroxybenzoate <=> 4-Hydroxy-3-polyprenylbenzoate + Diphosphate (R05000, EC 2.5.1.39). Catalysed by 4-hydroxybenzoate polyprenyltransferase: BKK79_14135.
3) 4-Hydroxy-3-polyprenylbenzoate <=> 2-Polyprenylphenol. 2-Polyprenylphenol + CO2 <=> 4-Hydroxy-3-polyprenylbenzoate (R04985, EC 4.1.1.98). Catalysed by 4-hydroxy-3-polyprenylbenzoate decarboxylase: BKK79_16165; flavin prenyltransferase: BKK79_12960.
4) 2-Polyprenylphenol <=> 2-Polyprenyl-6-hydroxyphenol. Reaction R08768. No gene is listed for this step.
5) 2-Polyprenyl-6-hydroxyphenol <=> 2-Polyprenyl-6-methoxyphenol. 2-Polyprenyl-6-hydroxyphenol + S-Adenosyl-L-methionine <=> 2-Polyprenyl-6-methoxyphenol + S-Adenosyl-L-homocysteine (R08769, EC 2.1.1.222). Catalysed by 2-polyprenyl-6-hydroxyphenyl methylase / 3-demethylubiquinone-9 3-methyltransferase: BKK79_05830.
6) 2-Polyprenyl-6-methoxyphenol <=> 2-Methoxy-6-all-trans-polyprenyl-1,4-benzoquinol. 2-Polyprenyl-6-methoxyphenol + Oxygen <=> 2-Methoxy-6-all-trans-polyprenyl-1,4-benzoquinol + H2O (R12658, EC 1.14.13.-). Catalysed by 2-octaprenyl-6-methoxyphenol hydroxylase: BKK79_08030.
7) 2-Methoxy-6-all-trans-polyprenyl-1,4-benzoquinol <=> 5-Methoxy-2-methyl-3-(all-trans-polyprenyl)benzene-1,4-diol. S-Adenosyl-L-methionine + 2-Methoxy-6-all-trans-polyprenyl-1,4-benzoquinol <=> S-Adenosyl-L-homocysteine + 5-Methoxy-2-methyl-3-(all-trans-polyprenyl)benzene-1,4-diol (R09737, EC 2.1.1.201). Catalysed by demethylmenaquinone methyltransferase / 2-methoxy-6-polyprenyl-1,4-benzoquinol methylase: BKK79_08325.
8) 5-Methoxy-2-methyl-3-(all-trans-polyprenyl)benzene-1,4-diol <=> 3-Demethylubiquinol. 5-Methoxy-2-methyl-3-(all-trans-polyprenyl)benzene-1,4-diol + Reduced acceptor + Oxygen <=> 3-Demethylubiquinol + Acceptor + H2O (R12067, EC 1.14.99.60). Catalysed by 3-demethoxyubiquinol 3-hydroxylase: BKK79_13415.
9) 3-Demethylubiquinol <=> Ubiquinol. S-Adenosyl-L-methionine + 3-Demethylubiquinol <=> S-Adenosyl-L-homocysteine + Ubiquinol (R12657, EC 2.1.1.64). Catalysed by 2-polyprenyl-6-hydroxyphenyl methylase / 3-demethylubiquinone-9 3-methyltransferase: BKK79_05830.

## C5 isoprenoid biosynthesis, non-mevalonate pathway (module M00096, partly present)
1) D-Glyceraldehyde 3-phosphate + Pyruvate <=> 1-Deoxy-D-xylulose 5-phosphate. Pyruvate + D-Glyceraldehyde 3-phosphate <=> 1-Deoxy-D-xylulose 5-phosphate + CO2 (R05636, EC 2.2.1.7). Catalysed by 1-deoxy-D-xylulose-5-phosphate synthase: BKK79_16660.
2) 1-Deoxy-D-xylulose 5-phosphate <=> 2-C-Methyl-D-erythritol 4-phosphate. 2-C-Methyl-D-erythritol 4-phosphate + NADP+ <=> 1-Deoxy-D-xylulose 5-phosphate + NADPH + H+ (R05688, EC 1.1.1.267). Catalysed by 1-deoxy-D-xylulose-5-phosphate reductoisomerase: BKK79_03060.
3) 2-C-Methyl-D-erythritol 4-phosphate <=> 4-(Cytidine 5'-diphospho)-2-C-methyl-D-erythritol. 2-C-Methyl-D-erythritol 4-phosphate + CTP <=> 4-(Cytidine 5'-diphospho)-2-C-methyl-D-erythritol + Diphosphate (R05633, EC 2.7.7.60). Catalysed by 2-C-methyl-D-erythritol 4-phosphate cytidylyltransferase: BKK79_00565.
4) 4-(Cytidine 5'-diphospho)-2-C-methyl-D-erythritol <=> 2-Phospho-4-(cytidine 5'-diphospho)-2-C-methyl-D-erythritol. 4-(Cytidine 5'-diphospho)-2-C-methyl-D-erythritol + ATP <=> 2-Phospho-4-(cytidine 5'-diphospho)-2-C-methyl-D-erythritol + ADP (R05634, EC 2.7.1.148). Catalysed by 4-diphosphocytidyl-2-C-methyl-D-erythritol kinase: BKK79_08670.
5) 2-Phospho-4-(cytidine 5'-diphospho)-2-C-methyl-D-erythritol <=> 2-C-Methyl-D-erythritol 2,4-cyclodiphosphate. 2-Phospho-4-(cytidine 5'-diphospho)-2-C-methyl-D-erythritol <=> 2-C-Methyl-D-erythritol 2,4-cyclodiphosphate + CMP (R05637, EC 4.6.1.12). Catalysed by 2-C-methyl-D-erythritol 2,4-cyclodiphosphate synthase: BKK79_00570.
6) 2-C-Methyl-D-erythritol 2,4-cyclodiphosphate <=> 1-Hydroxy-2-methyl-2-butenyl 4-diphosphate. 2-C-Methyl-D-erythritol 2,4-cyclodiphosphate + 2 Reduced ferredoxin <=> 1-Hydroxy-2-methyl-2-butenyl 4-diphosphate + H2O + 2 Oxidized ferredoxin (R08689, EC 1.17.7.1). Catalysed by (E)-4-hydroxy-3-methylbut-2-enyl-diphosphate synthase: BKK79_18225. Alternatively: 1-Hydroxy-2-methyl-2-butenyl 4-diphosphate + H2O + Oxidized flavodoxin <=> 2-C-Methyl-D-erythritol 2,4-cyclodiphosphate + Reduced flavodoxin (R10859, EC 1.17.7.3). Catalysed by (E)-4-hydroxy-3-methylbut-2-enyl-diphosphate synthase: BKK79_18225.
7) 1-Hydroxy-2-methyl-2-butenyl 4-diphosphate <=> Isopentenyl diphosphate. 1-Hydroxy-2-methyl-2-butenyl 4-diphosphate + 2 Reduced ferredoxin + 2 H+ <=> Isopentenyl diphosphate + 2 Oxidized ferredoxin + H2O (R05884, EC 1.17.7.4). Catalysed by 4-hydroxy-3-methylbut-2-en-1-yl diphosphate reductase: BKK79_14775, BKK79_20500.
8) Isopentenyl diphosphate <=> Dimethylallyl diphosphate. Reaction R01123. No gene is listed for this step.

## Heme biosynthesis, bacteria, glutamyl-tRNA => coproporphyrin III => heme (module M00926, partly present)
1) L-Glutamyl-tRNA(Glu) <=> (S)-4-Amino-5-oxopentanoate. Reaction R04109 (BKK79_12985), as in step 2 of module M00121.
2) (S)-4-Amino-5-oxopentanoate <=> 5-Aminolevulinate. Reaction R02272 (BKK79_06040), as in step 3 of module M00121.
3) 5-Aminolevulinate <=> Porphobilinogen. Reaction R00036 (BKK79_12510), as in step 4 of module M00121.
4) Porphobilinogen <=> Hydroxymethylbilane. Reaction R00084 (BKK79_15220), as in step 5 of module M00121.
5) Hydroxymethylbilane <=> Uroporphyrinogen III. Reaction R03165 (BKK79_15225), as in step 6 of module M00121.
6) Uroporphyrinogen III <=> Coproporphyrinogen III. Reaction R03197 (BKK79_11555), as in step 7 of module M00121.
7) Coproporphyrinogen III <=> Coproporphyrin III. Coproporphyrinogen III + 3 Oxygen <=> Coproporphyrin III + 3 Hydrogen peroxide (R04178, EC 1.3.3.15). Catalysed by protoporphyrinogen/coproporphyrinogen III oxidase: BKK79_28605.
8) Coproporphyrin III <=> Fe-coproporphyrin III. Fe-coproporphyrin III + 2 H+ <=> Coproporphyrin III + Fe2+ (R11329, EC 4.99.1.9). Catalysed by protoporphyrin/coproporphyrin ferrochelatase: BKK79_04300.
9) Fe-coproporphyrin III <=> Heme. Reaction R11522. No gene is listed for this step.

## NAD biosynthesis, tryptophan => quinolinate => NAD (module M00912, partly present)
1) L-Tryptophan <=> L-Formylkynurenine. L-Tryptophan + Oxygen <=> L-Formylkynurenine (R00678, EC 1.13.11.11). Catalysed by tryptophan 2,3-dioxygenase: BKK79_16320.
2) L-Formylkynurenine <=> L-Kynurenine. L-Formylkynurenine + H2O <=> Formate + L-Kynurenine (R01959, EC 3.5.1.9). Catalysed by arylformamidase: BKK79_30810; arylformamidase: BKK79_16330.
3) L-Kynurenine <=> 3-Hydroxy-L-kynurenine. Reaction R01960. No gene is listed for this step.
4) 3-Hydroxy-L-kynurenine <=> 3-Hydroxyanthranilate. 3-Hydroxy-L-kynurenine + H2O <=> 3-Hydroxyanthranilate + L-Alanine (R02668, EC 3.7.1.3). Catalysed by kynureninase: BKK79_16325.
5) 3-Hydroxyanthranilate <=> 2-Amino-3-carboxymuconate semialdehyde. 3-Hydroxyanthranilate + Oxygen <=> 2-Amino-3-carboxymuconate semialdehyde (R02665, EC 1.13.11.6). Catalysed by 3-hydroxyanthranilate 3,4-dioxygenase: BKK79_23870.
6) 2-Amino-3-carboxymuconate semialdehyde <=> Quinolinate. Quinolinate + H2O <=> 2-Amino-3-carboxymuconate semialdehyde (R04293). Non-enzymatic.
7) Quinolinate <=> Nicotinate D-ribonucleotide. Reaction R03348 (BKK79_14740), as in step 3 of module M00115.
8) Nicotinate D-ribonucleotide <=> Deamino-NAD+. Reaction R03005 (BKK79_05545), as in step 4 of module M00115.
9) Deamino-NAD+ <=> NAD+. Reaction R00189 (BKK79_15825), as in step 5 of module M00115. Alternatively: Reaction R00257 (BKK79_05970), as in step 5 of module M00115.

## Phenylacetate degradation, phenylaxetate => acetyl-CoA/succinyl-CoA (module M00878, partly present)
1) Phenylacetic acid <=> Phenylacetyl-CoA. ATP + Phenylacetic acid + CoA <=> AMP + Diphosphate + Phenylacetyl-CoA (R02539, EC 6.2.1.30). Catalysed by phenylacetate-CoA ligase: BKK79_13265, BKK79_19760.
2) Phenylacetyl-CoA <=> 2-(1,2-Epoxy-1,2-dihydrophenyl)acetyl-CoA. Phenylacetyl-CoA + Oxygen + NADPH + H+ <=> 2-(1,2-Epoxy-1,2-dihydrophenyl)acetyl-CoA + H2O + NADP+ (R09838, EC 1.14.13.149). Catalysed by ring-1,2-phenylacetyl-CoA epoxidase subunit PaaA: BKK79_12175, BKK79_19730, BKK79_31450; ring-1,2-phenylacetyl-CoA epoxidase subunit PaaB: BKK79_12170, BKK79_19735; ring-1,2-phenylacetyl-CoA epoxidase subunit PaaC: BKK79_12165, BKK79_19740; ring-1,2-phenylacetyl-CoA epoxidase subunit PaaD: BKK79_12160, BKK79_19745; ring-1,2-phenylacetyl-CoA epoxidase subunit PaaE: BKK79_12155, BKK79_19750.
3) 2-(1,2-Epoxy-1,2-dihydrophenyl)acetyl-CoA <=> 2-Oxepin-2(3H)-ylideneacetyl-CoA (R09837, EC 5.3.3.18). Catalysed by 2-(1,2-epoxy-1,2-dihydrophenyl)acetyl-CoA isomerase: BKK79_11815, BKK79_13275, BKK79_14505, BKK79_26685, BKK79_28575, BKK79_31485.
4) 2-Oxepin-2(3H)-ylideneacetyl-CoA <=> 3-Oxo-5,6-dehydrosuberyl-CoA semialdehyde. Reaction R09836. No gene is listed for this step.
5) 3-Oxo-5,6-dehydrosuberyl-CoA semialdehyde <=> 3-Oxo-5,6-dehydrosuberyl-CoA. Reaction R09820. No gene is listed for this step.
6) 3-Oxo-5,6-dehydrosuberyl-CoA <=> 5-Carboxy-2-pentenoyl-CoA. 3-Oxo-5,6-dehydrosuberyl-CoA + CoA <=> 5-Carboxy-2-pentenoyl-CoA + Acetyl-CoA (R09839, EC 2.3.1.223). Catalysed by 2-(1,2-epoxy-1,2-dihydrophenyl)acetyl-CoA isomerase: BKK79_11815, BKK79_13275, BKK79_14505, BKK79_26685, BKK79_28575, BKK79_31485.
7) 5-Carboxy-2-pentenoyl-CoA <=> (3S)-3-Hydroxyadipyl-CoA. 5-Carboxy-2-pentenoyl-CoA + H2O <=> (3S)-3-Hydroxyadipyl-CoA (R06942, EC 4.2.1.17). Catalysed by enoyl-CoA hydratase: BKK79_13290.
8) (3S)-3-Hydroxyadipyl-CoA <=> 3-Oxoadipyl-CoA. (3S)-3-Hydroxyadipyl-CoA + NAD+ <=> 3-Oxoadipyl-CoA + NADH + H+ (R06941, EC 1.1.1.157). Catalysed by 3-hydroxybutyryl-CoA dehydrogenase: BKK79_04555, BKK79_09060, BKK79_31005.
9) 3-Oxoadipyl-CoA <=> Succinyl-CoA. Succinyl-CoA + Acetyl-CoA <=> CoA + 3-Oxoadipyl-CoA (R00829, EC 2.3.1.16). Catalysed by acetyl-CoA acyltransferase: BKK79_01360, BKK79_20850, BKK79_28715, BKK79_31400, BKK79_04815, BKK79_06265, BKK79_08245, BKK79_14490.

## Formaldehyde assimilation, serine pathway (module M00346, partly present)
1) Glycine <=> L-Serine. 5,10-Methylenetetrahydrofolate + Glycine + H2O <=> Tetrahydrofolate + L-Serine (R00945, EC 2.1.2.1). Catalysed by glycine hydroxymethyltransferase: glyA (BKK79_16235).
2) L-Serine <=> Hydroxypyruvate. Reaction R00588. No gene is listed for this step.
3) Hydroxypyruvate <=> D-Glycerate. D-Glycerate + NAD+ <=> Hydroxypyruvate + NADH + H+ (R01388, EC 1.1.1.81). Catalysed by glyoxylate/hydroxypyruvate/2-ketogluconate reductase: BKK79_17260; glyoxylate/hydroxypyruvate reductase: BKK79_09640, BKK79_10320, BKK79_26705.
4) D-Glycerate <=> 2-Phospho-D-glycerate. D-Glycerate + ATP <=> 2-Phospho-D-glycerate + ADP (R08572, EC 2.7.1.165). Catalysed by glycerate 2-kinase: BKK79_08160, BKK79_11760.
5) 2-Phospho-D-glycerate <=> Phosphoenolpyruvate. Reaction R00658 (BKK79_04070, BKK79_30250), as in step 2 of module M00003.
6) Phosphoenolpyruvate <=> Oxaloacetate. Reaction R00345 (BKK79_15215), as in step 3 of module M00173.
7) Oxaloacetate <=> (S)-Malate. Reaction R00342 (BKK79_17045), as in step 10 of module M00009.
8) (S)-Malate <=> L-Malyl-CoA. Reaction R01256. No gene is listed for this step.
9) L-Malyl-CoA <=> Glyoxylate. Reaction R00473. No gene is listed for this step.
10) Glyoxylate <=> Glycine. Reaction R00588. No gene is listed for this step.

## De novo pyrimidine biosynthesis, glutamine (+ PRPP) => UMP (module M00051, partly present)
1) L-Glutamine <=> Carbamoyl phosphate. 2 ATP + L-Glutamine + HCO3- + H2O <=> 2 ADP + Orthophosphate + L-Glutamate + Carbamoyl phosphate (R00575, EC 6.3.5.5). Catalysed by carbamoyl-phosphate synthase large subunit: BKK79_06630, BKK79_17860, BKK79_22765; carbamoyl-phosphate synthase small subunit: BKK79_17850.
2) Carbamoyl phosphate <=> N-Carbamoyl-L-aspartate. Carbamoyl phosphate + L-Aspartate <=> Orthophosphate + N-Carbamoyl-L-aspartate (R01397, EC 2.1.3.2). Catalysed by aspartate carbamoyltransferase catalytic subunit: BKK79_15260.
3) N-Carbamoyl-L-aspartate <=> (S)-Dihydroorotate. (S)-Dihydroorotate + H2O <=> N-Carbamoyl-L-aspartate (R01993, EC 3.5.2.3). Catalysed by dihydroorotase: BKK79_08155, BKK79_15265.
4) (S)-Dihydroorotate <=> Orotate. (S)-Dihydroorotate + Quinone <=> Orotate + Hydroquinone (R01868, EC 1.3.5.2). Catalysed by dihydroorotate dehydrogenase: BKK79_19315.
5) Orotate + 5-Phospho-alpha-D-ribose 1-diphosphate <=> Orotidine 5'-phosphate. Orotidine 5'-phosphate + Diphosphate <=> Orotate + 5-Phospho-alpha-D-ribose 1-diphosphate (R01870, EC 2.4.2.10). Catalysed by orotate phosphoribosyltransferase: BKK79_09445.
6) Orotidine 5'-phosphate <=> UMP. Orotidine 5'-phosphate <=> UMP + CO2 (R00965, EC 4.1.1.23). Catalysed by orotidine-5'-phosphate decarboxylase: BKK79_13875.

## Tryptophan metabolism, tryptophan => kynurenine => 2-aminomuconate (module M00038, partly present)
1) L-Tryptophan <=> L-Formylkynurenine. Reaction R00678 (BKK79_16320), as in step 1 of module M00912.
2) L-Formylkynurenine <=> L-Kynurenine. Reaction R01959 (BKK79_30810, BKK79_16330), as in step 2 of module M00912.
3) L-Kynurenine <=> 3-Hydroxy-L-kynurenine. Reaction R01960. No gene is listed for this step.
4) 3-Hydroxy-L-kynurenine <=> 3-Hydroxyanthranilate. Reaction R02668 (BKK79_16325), as in step 4 of module M00912.
5) 3-Hydroxyanthranilate <=> 2-Amino-3-carboxymuconate semialdehyde. Reaction R02665 (BKK79_23870), as in step 5 of module M00912.
6) 2-Amino-3-carboxymuconate semialdehyde <=> 2-Aminomuconate semialdehyde. 2-Amino-3-carboxymuconate semialdehyde <=> 2-Aminomuconate semialdehyde + CO2 (R04323, EC 4.1.1.45). Catalysed by aminocarboxymuconate-semialdehyde decarboxylase: BKK79_23865.
7) 2-Aminomuconate semialdehyde <=> 2-Aminomuconate. 2-Aminomuconate semialdehyde + NAD+ + H2O <=> 2-Aminomuconate + H+ + NADH (R03889, EC 1.2.1.32). Catalysed by aminomuconate-semialdehyde/2-hydroxymuconate-6-semialdehyde dehydrogenase: BKK79_23895, BKK79_35185.

## Xylene degradation, xylene => methylbenzoate (module M00537, partly present)
1) p-Xylene <=> 4-Methylbenzyl alcohol. Reaction R05288. No gene is listed for this step.
2) 4-Methylbenzyl alcohol <=> p-Tolualdehyde. 4-Methylbenzyl alcohol + NAD+ <=> p-Tolualdehyde + NADH + H+ (R05282, EC 1.1.1.90). Catalysed by aryl-alcohol dehydrogenase: BKK79_30805.
3) p-Tolualdehyde <=> Toluate. p-Tolualdehyde + NADP+ + H2O <=> Toluate + NADPH + H+ (R05289, EC 1.2.1.28). Catalysed by benzaldehyde dehydrogenase (NAD): BKK79_00455, BKK79_28100.
4) New starting compound: o-Xylene <=> 2-Methylbenzyl alcohol. Reaction R05442. No gene is listed for this step.
5) 2-Methylbenzyl alcohol <=> 2-Methylbenzaldehyde. 2-Methylbenzyl alcohol + NAD+ <=> 2-Methylbenzaldehyde + NADH + H+ (R05348, EC 1.1.1.90). Catalysed by aryl-alcohol dehydrogenase: BKK79_30805.
6) 2-Methylbenzaldehyde <=> o-Toluate. 2-Methylbenzaldehyde + NADP+ + H2O <=> o-Toluate + NADPH + H+ (R05663, EC 1.2.1.28). Catalysed by benzaldehyde dehydrogenase (NAD): BKK79_00455, BKK79_28100.
7) New starting compound: m-Xylene <=> 3-Methylbenzyl alcohol. Reaction R05443. No gene is listed for this step.
8) 3-Methylbenzyl alcohol <=> 3-Methylbenzaldehyde. 3-Methylbenzyl alcohol + NAD+ <=> 3-Methylbenzaldehyde + NADH + H+ (R05347, EC 1.1.1.90). Catalysed by aryl-alcohol dehydrogenase: BKK79_30805.
9) 3-Methylbenzaldehyde <=> m-Methylbenzoate. 3-Methylbenzaldehyde + NADP+ + H2O <=> m-Methylbenzoate + NADPH + H+ (R05664, EC 1.2.1.28). Catalysed by benzaldehyde dehydrogenase (NAD): BKK79_00455, BKK79_28100.

## Thiamine biosynthesis, prokaryotes, AIR (+ DXP/glycine) => TMP/TPP (module M00895, partly present)
1) Sulfur-carrier protein <=> Adenylyl-[sulfur-carrier protein]. Reaction R07459. No gene is listed for this step.
2) Adenylyl-[sulfur-carrier protein] <=> Thiocarboxy-[sulfur-carrier protein]. Reaction R07461. No gene is listed for this step.
3) New starting compound: Glycine <=> Iminoglycine. Glycine + Oxygen <=> Iminoglycine + Hydrogen peroxide (R07463, EC 1.4.3.19). Catalysed by glycine oxidase: BKK79_09385.
4) 1-Deoxy-D-xylulose 5-phosphate + Iminoglycine + Thiocarboxy-[sulfur-carrier protein] <=> 2-[(2R,5Z)-2-Carboxy-4-methylthiazol-5(2H)-ylidene]ethyl phosphate. 1-Deoxy-D-xylulose 5-phosphate + Iminoglycine + Thiocarboxy-[sulfur-carrier protein] <=> 2-[(2R,5Z)-2-Carboxy-4-methylthiazol-5(2H)-ylidene]ethyl phosphate + Sulfur-carrier protein + 2 H2O (R10247, EC 2.8.1.10). Catalysed by thiazole synthase: BKK79_09375.
5) 2-[(2R,5Z)-2-Carboxy-4-methylthiazol-5(2H)-ylidene]ethyl phosphate <=> 2-(2-Carboxy-4-methylthiazol-5-yl)ethyl phosphate. Reaction R09977. No gene is listed for this step.
6) New starting compound: Aminoimidazole ribotide <=> 4-Amino-2-methyl-5-(phosphooxymethyl)pyrimidine. Aminoimidazole ribotide + S-Adenosyl-L-methionine <=> 4-Amino-2-methyl-5-(phosphooxymethyl)pyrimidine + 5'-Deoxyadenosine + L-Methionine + Formate + CO (R03472, EC 4.1.99.17). Catalysed by phosphomethylpyrimidine synthase: BKK79_09390.
7) 4-Amino-2-methyl-5-(phosphooxymethyl)pyrimidine <=> 4-Amino-5-hydroxymethyl-2-methylpyrimidine diphosphate. ATP + 4-Amino-2-methyl-5-(phosphooxymethyl)pyrimidine <=> ADP + 4-Amino-5-hydroxymethyl-2-methylpyrimidine diphosphate (R04509, EC 2.7.4.7). Catalysed by hydroxymethylpyrimidine/phosphomethylpyrimidine kinase: BKK79_09340.
8) 4-Amino-5-hydroxymethyl-2-methylpyrimidine diphosphate + 2-(2-Carboxy-4-methylthiazol-5-yl)ethyl phosphate <=> Thiamin monophosphate. 4-Amino-5-hydroxymethyl-2-methylpyrimidine diphosphate + 2-(2-Carboxy-4-methylthiazol-5-yl)ethyl phosphate <=> Thiamin monophosphate + Diphosphate + CO2 (R10712, EC 2.5.1.3). Catalysed by thiamine-phosphate pyrophosphorylase: BKK79_09370.
9) Thiamin monophosphate <=> Thiamin diphosphate. ATP + Thiamin monophosphate <=> ADP + Thiamin diphosphate (R00617, EC 2.7.4.16). Catalysed by thiamine-monophosphate kinase: BKK79_13890.

## Pyridoxal phosphate biosynthesis, erythrose-4P => pyridoxal-P (module M00124, partly present)
1) D-Erythrose 4-phosphate <=> 4-Phospho-D-erythronate. Reaction R01825. No gene is listed for this step.
2) 4-Phospho-D-erythronate <=> 2-Oxo-3-hydroxy-4-phosphobutanoate. Reaction R04210. No gene is listed for this step.
3) 2-Oxo-3-hydroxy-4-phosphobutanoate <=> O-Phospho-4-hydroxy-L-threonine. O-Phospho-4-hydroxy-L-threonine + 2-Oxoglutarate <=> 2-Oxo-3-hydroxy-4-phosphobutanoate + L-Glutamate (R05085, EC 2.6.1.52). Catalysed by phosphoserine aminotransferase: BKK79_05810, BKK79_22680.
4) O-Phospho-4-hydroxy-L-threonine <=> 2-Amino-3-oxo-4-phosphonooxybutyrate. O-Phospho-4-hydroxy-L-threonine + NAD+ <=> 2-Amino-3-oxo-4-phosphonooxybutyrate + NADH + H+ (R05681, EC 1.1.1.262). Catalysed by 4-hydroxythreonine-4-phosphate dehydrogenase: BKK79_07985.
5) 2-Amino-3-oxo-4-phosphonooxybutyrate <=> 3-Amino-2-oxopropyl phosphate. 2-Amino-3-oxo-4-phosphonooxybutyrate <=> 3-Amino-2-oxopropyl phosphate + CO2 (R07406, EC 1.1.1.262). Catalysed by 4-hydroxythreonine-4-phosphate dehydrogenase: BKK79_07985.
6) 3-Amino-2-oxopropyl phosphate <=> Pyridoxine phosphate. 3-Amino-2-oxopropyl phosphate + 1-Deoxy-D-xylulose 5-phosphate <=> Pyridoxine phosphate + Orthophosphate + 2 H2O (R05838, EC 2.6.99.2). Catalysed by pyridoxine 5-phosphate synthase: BKK79_17425.
7) Pyridoxine phosphate <=> Pyridoxal phosphate. Pyridoxine phosphate + Oxygen <=> Hydrogen peroxide + Pyridoxal phosphate (R00278, EC 1.4.3.5). Catalysed by pyridoxamine 5'-phosphate oxidase: BKK79_16385.

## Purine degradation, xanthine => urea (module M00546, partly present)
1) Xanthine <=> Urate. Reaction R02103 (BKK79_05065, BKK79_05070), as in step 7 of module M00958.
2) Urate <=> 5-Hydroxyisourate. Urate + NADH + H+ + Oxygen <=> 5-Hydroxyisourate + NAD+ + H2O (R09514, EC 1.14.13.113). Catalysed by FAD-dependent urate hydroxylase: BKK79_01470, BKK79_01710.
3) 5-Hydroxyisourate <=> 5-Hydroxy-2-oxo-4-ureido-2,5-dihydro-1H-imidazole-5-carboxylate. 5-Hydroxyisourate + H2O <=> 5-Hydroxy-2-oxo-4-ureido-2,5-dihydro-1H-imidazole-5-carboxylate (R06601, EC 3.5.2.17). Catalysed by 5-hydroxyisourate hydrolase: BKK79_05110.
4) 5-Hydroxy-2-oxo-4-ureido-2,5-dihydro-1H-imidazole-5-carboxylate <=> (S)-Allantoin. 5-Hydroxy-2-oxo-4-ureido-2,5-dihydro-1H-imidazole-5-carboxylate <=> (S)-Allantoin + CO2 (R06604, EC 4.1.1.97). Catalysed by 2-oxo-4-hydroxy-4-carboxy-5-ureidoimidazoline decarboxylase: BKK79_05130.
5) (S)-Allantoin <=> Allantoate. (S)-Allantoin + H2O <=> Allantoate (R02425, EC 3.5.2.5). Catalysed by allantoinase: BKK79_05125.
6) Allantoate <=> Urea. Reaction R02422. No gene is listed for this step.

## GABA (gamma-Aminobutyrate) shunt (module M00027, partly present)
1) L-Glutamate <=> 4-Aminobutanoate. Reaction R00261. No gene is listed for this step.
2) 4-Aminobutanoate <=> Succinate semialdehyde. 4-Aminobutanoate + 2-Oxoglutarate <=> Succinate semialdehyde + L-Glutamate (R01648, EC 2.6.1.19). Catalysed by 4-aminobutyrate aminotransferase: BKK79_25720, BKK79_26530. Alternatively: 4-Aminobutanoate + Pyruvate <=> Succinate semialdehyde + L-Alanine (R10178, EC 2.6.1.96). Catalysed by 4-aminobutyrate---pyruvate transaminase: BKK79_10325.
3) Succinate semialdehyde <=> Succinate. Succinate semialdehyde + NAD+ + H2O <=> Succinate + NADH + H+ (R00713, EC 1.2.1.16). Catalysed by succinate-semialdehyde dehydrogenase / glutarate-semialdehyde dehydrogenase: gabD (BKK79_22425), BKK79_23105, gabD (BKK79_25170), gabD (BKK79_26165), BKK79_27490, gabD (BKK79_29750). Alternatively: Succinate semialdehyde + NADP+ + H2O <=> Succinate + NADPH + H+ (R00714, EC 1.2.1.16, 1.2.1.79). Catalysed by succinate-semialdehyde dehydrogenase / glutarate-semialdehyde dehydrogenase: gabD, BKK79_23105, BKK79_27490.

## Pyrimidine degradation, uracil => beta-alanine, thymine => 3-aminoisobutanoate (module M00046, partly present)
1) Uracil <=> 5,6-Dihydrouracil. Reaction R00978 or R00977. No gene is listed for this step.
2) 5,6-Dihydrouracil <=> 3-Ureidopropionate. 5,6-Dihydrouracil + H2O <=> 3-Ureidopropionate (R02269, EC 3.5.2.2). Catalysed by dihydropyrimidinase: BKK79_10175.
3) 3-Ureidopropionate <=> beta-Alanine. 3-Ureidopropionate + H2O <=> beta-Alanine + CO2 + Ammonia (R00905, EC 3.5.1.6). Catalysed by beta-ureidopropionase / N-carbamoyl-L-amino-acid hydrolase: BKK79_00610, BKK79_00705, BKK79_10255, BKK79_25740, BKK79_26540.
4) New starting compound: Thymine <=> (R)-5,6-Dihydrothymine. Reaction R01415 or R11026. No gene is listed for this step.
5) (R)-5,6-Dihydrothymine <=> (R)-3-Ureidoisobutyrate. (R)-5,6-Dihydrothymine + H2O <=> (R)-3-Ureidoisobutyrate (R03055, EC 3.5.2.2). Catalysed by dihydropyrimidinase: BKK79_10175.
6) (R)-3-Ureidoisobutyrate <=> (R)-3-Amino-2-methylpropanoate. (R)-3-Ureidoisobutyrate + H2O <=> (R)-3-Amino-2-methylpropanoate + CO2 + Ammonia (R04666, EC 3.5.1.6). Catalysed by beta-ureidopropionase / N-carbamoyl-L-amino-acid hydrolase: BKK79_00610, BKK79_00705, BKK79_10255, BKK79_25740, BKK79_26540.

## Benzoate degradation, cyclohexanecarboxylic acid =>pimeloyl-CoA (module M00540, partly present)
1) Cyclohexane-1-carboxylate <=> Cyclohexane-1-carbonyl-CoA. Cyclohexane-1-carboxylate + CoA + ATP <=> Cyclohexane-1-carbonyl-CoA + AMP + Diphosphate (R05620, EC 6.2.1.-). Catalysed by cyclohexanecarboxylate-CoA ligase: BKK79_30850.
2) Cyclohexane-1-carbonyl-CoA <=> Cyclohex-1-ene-1-carbonyl-CoA. Cyclohexane-1-carbonyl-CoA + Acceptor <=> Cyclohex-1-ene-1-carbonyl-CoA + Reduced acceptor (R05619, EC 1.3.-.-). Catalysed by cyclohexanecarboxyl-CoA dehydrogenase: BKK79_30845.
3) Cyclohex-1-ene-1-carbonyl-CoA <=> 2-Hydroxycyclohexane-1-carbonyl-CoA. Reaction R05600. No gene is listed for this step.
4) 2-Hydroxycyclohexane-1-carbonyl-CoA <=> 2-Oxocyclohexane-1-carbonyl-CoA. 2-Hydroxycyclohexane-1-carbonyl-CoA + NAD+ <=> 2-Oxocyclohexane-1-carbonyl-CoA + NADH + H+ (R05582, EC 1.1.1.-). Catalysed by 2-hydroxycyclohexanecarboxyl-CoA dehydrogenase: BKK79_21260, BKK79_30835.
5) 2-Oxocyclohexane-1-carbonyl-CoA <=> Pimeloyl-CoA. 2-Oxocyclohexane-1-carbonyl-CoA + H2O <=> Pimeloyl-CoA (R05592, EC 3.1.2.-). Catalysed by 2-ketocyclohexanecarboxyl-CoA hydrolase: BKK79_30840.

## CDP-Abe biosynthesis, Glc-1P => CDP-Abe (module M01030, partly present)
1) D-Glucose 1-phosphate <=> CDP-glucose. CTP + D-Glucose 1-phosphate <=> Diphosphate + CDP-glucose (R00956, EC 2.7.7.33). Catalysed by glucose-1-phosphate cytidylyltransferase: BKK79_22790.
2) CDP-glucose <=> CDP-4-dehydro-6-deoxy-D-glucose. CDP-glucose <=> CDP-4-dehydro-6-deoxy-D-glucose + H2O (R02426, EC 4.2.1.45). Catalysed by CDP-glucose 4,6-dehydratase: BKK79_22785.
3) CDP-4-dehydro-6-deoxy-D-glucose <=> CDP-4-dehydro-3,6-dideoxy-D-glucose. CDP-4-dehydro-3,6-dideoxy-D-glucose + NAD+ + H2O <=> CDP-4-dehydro-6-deoxy-D-glucose + NADH + H+ (R03391, EC 1.17.1.1). Catalysed by CDP-4-dehydro-6-deoxyglucose reductase, E3: BKK79_14815, BKK79_23495, BKK79_29615, BKK79_31490. Alternatively: CDP-4-dehydro-3,6-dideoxy-D-glucose + NADP+ + H2O <=> CDP-4-dehydro-6-deoxy-D-glucose + NADPH + H+ (R03392, EC 1.17.1.1). Catalysed by CDP-4-dehydro-6-deoxyglucose reductase, E3: BKK79_14815, BKK79_23495, BKK79_29615, BKK79_31490.
4) CDP-4-dehydro-3,6-dideoxy-D-glucose <=> CDP-abequose. Reaction R08711. No gene is listed for this step.

## Methionine degradation (module M00035, partly present)
1) L-Methionine <=> S-Adenosyl-L-methionine. Orthophosphate + Diphosphate + S-Adenosyl-L-methionine <=> ATP + L-Methionine + H2O (R00177, EC 2.5.1.6). Catalysed by S-adenosylmethionine synthetase: BKK79_09415.
2) S-Adenosyl-L-methionine <=> S-Adenosyl-L-homocysteine. S-Adenosyl-L-methionine + DNA cytosine <=> S-Adenosyl-L-homocysteine + 5-Methylcytosine in DNA (R04858, EC 2.1.1.37). Catalysed by DNA (cytosine-5)-methyltransferase 1: BKK79_10500, BKK79_29915.
3) S-Adenosyl-L-homocysteine <=> L-Homocysteine. S-Adenosyl-L-homocysteine + H2O <=> Adenosine + L-Homocysteine (R00192, EC 3.13.2.1). Catalysed by adenosylhomocysteinase: BKK79_09335.
4) L-Serine + L-Homocysteine <=> L-Cystathionine. Reaction R01290. No gene is listed for this step.

## CMP-KDO biosynthesis, ribulose-5P => CMP-KDO (module M00063, partly present)
1) D-Ribulose 5-phosphate <=> D-Arabinose 5-phosphate. D-Arabinose 5-phosphate <=> D-Ribulose 5-phosphate (R01530, EC 5.3.1.13). Catalysed by arabinose-5-phosphate isomerase: BKK79_08590.
2) D-Arabinose 5-phosphate <=> 3-Deoxy-D-manno-octulosonate 8-phosphate. 3-Deoxy-D-manno-octulosonate 8-phosphate + Orthophosphate <=> Phosphoenolpyruvate + D-Arabinose 5-phosphate + H2O (R03254, EC 2.5.1.55). Catalysed by 2-dehydro-3-deoxyphosphooctonate aldolase (KDO 8-P synthase): BKK79_04080.
3) 3-Deoxy-D-manno-octulosonate 8-phosphate <=> 3-Deoxy-D-manno-octulosonate. Reaction R03350. No gene is listed for this step.
4) 3-Deoxy-D-manno-octulosonate <=> CMP-3-deoxy-D-manno-octulosonate. CTP + 3-Deoxy-D-manno-octulosonate <=> Diphosphate + CMP-3-deoxy-D-manno-octulosonate (R03351, EC 2.7.7.38). Catalysed by 3-deoxy-manno-octulosonate cytidylyltransferase (CMP-KDO synthetase): BKK79_07290.

## C1-unit interconversion, prokaryotes (module M00140, partly present)
1) Tetrahydrofolate <=> 5,10-Methylenetetrahydrofolate. Reaction R00945 (glyA), as in step 1 of module M00346.
